A KEGG organism pathway
Organism: Pseudonocardia autotrophica (Prokaryotes > Bacteria > Actinomycetota > Pseudonocardia)
The steps and any description are KEGG's general ones. This genome's genes are matched to them by orthology.

Reaction sequence 1 (genes listed for only part of it):
1) Palmitoyl-CoA => trans-Hexadec-2-enoyl-CoA. Palmitoyl-CoA + FAD <=> trans-Hexadec-2-enoyl-CoA + FADH2 (R01279, EC 1.3.3.6, 1.3.8.7, 1.3.8.8). Catalysed by acyl-CoA oxidase: Pdca_64430; acyl-CoA dehydrogenase: acd_2 (Pdca_25370), fadE1 (Pdca_26480), Pdca_32430, Pdca_33100, Pdca_37310, acd_3 (Pdca_37670), Pdca_39310, Pdca_39740, Pdca_61230, Pdca_63110, acd_7 (Pdca_65390); long-chain-acyl-CoA dehydrogenase: Pdca_29710, Pdca_41460.
2) trans-Hexadec-2-enoyl-CoA <=> (S)-3-Hydroxyhexadecanoyl-CoA. (S)-3-Hydroxyhexadecanoyl-CoA <=> trans-Hexadec-2-enoyl-CoA + H2O (R04738, EC 4.2.1.17). Catalysed by enoyl-CoA hydratase: paaG_9 (Pdca_54170), paaG_11 (Pdca_59710), Pdca_61730; 3-hydroxyacyl-CoA dehydrogenase / enoyl-CoA hydratase / 3-hydroxybutyryl-CoA epimerase: fadB_1 (Pdca_07650).
3) (S)-3-Hydroxyhexadecanoyl-CoA <=> 3-Oxopalmitoyl-CoA. (S)-3-Hydroxyhexadecanoyl-CoA + NAD+ <=> 3-Oxopalmitoyl-CoA + NADH + H+ (R04737, EC 1.1.1.35). Catalysed by 3-hydroxyacyl-CoA dehydrogenase / enoyl-CoA hydratase / 3-hydroxybutyryl-CoA epimerase: fadB_1.
4) 3-Oxopalmitoyl-CoA <=> Tetradecanoyl-CoA + Acetyl-CoA. Tetradecanoyl-CoA + Acetyl-CoA <=> CoA + 3-Oxopalmitoyl-CoA (R03991, EC 2.3.1.16). Catalysed by acetyl-CoA acyltransferase: fadA_1 (Pdca_14960), fadA_2 (Pdca_29690), Pdca_35890, Pdca_39720, fadA_3 (Pdca_65610).
5) Tetradecanoyl-CoA => trans-Tetradec-2-enoyl-CoA. Tetradecanoyl-CoA + FAD <=> trans-Tetradec-2-enoyl-CoA + FADH2 (R03990, EC 1.3.3.6, 1.3.8.7, 1.3.8.8). Catalysed by acyl-CoA oxidase: Pdca_64430; acyl-CoA dehydrogenase: acd_2, fadE1, Pdca_32430, Pdca_33100, Pdca_37310, acd_3, Pdca_39310, Pdca_39740, Pdca_61230, Pdca_63110, acd_7; long-chain-acyl-CoA dehydrogenase: Pdca_29710, Pdca_41460.
6) trans-Tetradec-2-enoyl-CoA <=> (S)-3-Hydroxytetradecanoyl-CoA. (S)-3-Hydroxytetradecanoyl-CoA <=> trans-Tetradec-2-enoyl-CoA + H2O (R04740, EC 4.2.1.17). Catalysed by enoyl-CoA hydratase: paaG_9, paaG_11, Pdca_61730; 3-hydroxyacyl-CoA dehydrogenase / enoyl-CoA hydratase / 3-hydroxybutyryl-CoA epimerase: fadB_1.
7) (S)-3-Hydroxytetradecanoyl-CoA <=> 3-Oxotetradecanoyl-CoA. (S)-3-Hydroxytetradecanoyl-CoA + NAD+ <=> 3-Oxotetradecanoyl-CoA + NADH (R04739, EC 1.1.1.35). Catalysed by 3-hydroxyacyl-CoA dehydrogenase / enoyl-CoA hydratase / 3-hydroxybutyryl-CoA epimerase: fadB_1.
8) 3-Oxotetradecanoyl-CoA <=> Lauroyl-CoA + Acetyl-CoA. Lauroyl-CoA + Acetyl-CoA <=> CoA + 3-Oxotetradecanoyl-CoA (R03858, EC 2.3.1.16). Catalysed by acetyl-CoA acyltransferase: fadA_1, fadA_2, Pdca_35890, Pdca_39720, fadA_3.
9) Lauroyl-CoA => 2-trans-Dodecenoyl-CoA. Lauroyl-CoA + FAD <=> 2-trans-Dodecenoyl-CoA + FADH2 (R03857, EC 1.3.3.6, 1.3.8.7, 1.3.8.8). Catalysed by acyl-CoA oxidase: Pdca_64430; acyl-CoA dehydrogenase: acd_2, fadE1, Pdca_32430, Pdca_33100, Pdca_37310, acd_3, Pdca_39310, Pdca_39740, Pdca_61230, Pdca_63110, acd_7; long-chain-acyl-CoA dehydrogenase: Pdca_29710, Pdca_41460.
10) 2-trans-Dodecenoyl-CoA <=> (S)-3-Hydroxydodecanoyl-CoA. (S)-3-Hydroxydodecanoyl-CoA <=> 2-trans-Dodecenoyl-CoA + H2O (R04170, EC 4.2.1.17). Catalysed by enoyl-CoA hydratase: paaG_9, paaG_11, Pdca_61730; 3-hydroxyacyl-CoA dehydrogenase / enoyl-CoA hydratase / 3-hydroxybutyryl-CoA epimerase: fadB_1.
11) (S)-3-Hydroxydodecanoyl-CoA <=> 3-Oxododecanoyl-CoA. (S)-3-Hydroxydodecanoyl-CoA + NAD+ <=> 3-Oxododecanoyl-CoA + NADH + H+ (R04741, EC 1.1.1.35). Catalysed by 3-hydroxyacyl-CoA dehydrogenase / enoyl-CoA hydratase / 3-hydroxybutyryl-CoA epimerase: fadB_1.
12) 3-Oxododecanoyl-CoA <=> Decanoyl-CoA + Acetyl-CoA. Decanoyl-CoA + Acetyl-CoA <=> CoA + 3-Oxododecanoyl-CoA (R04742, EC 2.3.1.16). Catalysed by acetyl-CoA acyltransferase: fadA_1, fadA_2, Pdca_35890, Pdca_39720, fadA_3.
13) Decanoyl-CoA => trans-Dec-2-enoyl-CoA. Decanoyl-CoA + FAD <=> trans-Dec-2-enoyl-CoA + FADH2 (R04754, EC 1.3.3.6, 1.3.8.7, 1.3.8.8). Catalysed by acyl-CoA oxidase: Pdca_64430; acyl-CoA dehydrogenase: acd_2, fadE1, Pdca_32430, Pdca_33100, Pdca_37310, acd_3, Pdca_39310, Pdca_39740, Pdca_61230, Pdca_63110, acd_7; long-chain-acyl-CoA dehydrogenase: Pdca_29710, Pdca_41460.
14) trans-Dec-2-enoyl-CoA <=> (S)-Hydroxydecanoyl-CoA. (S)-Hydroxydecanoyl-CoA <=> trans-Dec-2-enoyl-CoA + H2O (R04744, EC 4.2.1.17). Catalysed by enoyl-CoA hydratase: paaG_9, paaG_11, Pdca_61730; 3-hydroxyacyl-CoA dehydrogenase / enoyl-CoA hydratase / 3-hydroxybutyryl-CoA epimerase: fadB_1.
15) (S)-Hydroxydecanoyl-CoA <=> 3-Oxodecanoyl-CoA. Reaction R04743. No gene is listed for this step.
16) 3-Oxodecanoyl-CoA <=> Octanoyl-CoA + Acetyl-CoA. Octanoyl-CoA + Acetyl-CoA <=> CoA + 3-Oxodecanoyl-CoA (R03778, EC 2.3.1.16). Catalysed by acetyl-CoA acyltransferase: fadA_1, fadA_2, Pdca_35890, Pdca_39720, fadA_3.
17) Octanoyl-CoA => trans-Oct-2-enoyl-CoA. Octanoyl-CoA + FAD <=> trans-Oct-2-enoyl-CoA + FADH2 (R03777, EC 1.3.3.6, 1.3.8.7, 1.3.8.8). Catalysed by acyl-CoA oxidase: Pdca_64430; acyl-CoA dehydrogenase: acd_2, fadE1, Pdca_32430, Pdca_33100, Pdca_37310, acd_3, Pdca_39310, Pdca_39740, Pdca_61230, Pdca_63110, acd_7; long-chain-acyl-CoA dehydrogenase: Pdca_29710, Pdca_41460.
18) trans-Oct-2-enoyl-CoA <=> (S)-3-Hydroxyoctanoyl-CoA. (S)-3-Hydroxyoctanoyl-CoA <=> trans-Oct-2-enoyl-CoA + H2O (R04746, EC 4.2.1.17). Catalysed by enoyl-CoA hydratase: paaG_9, paaG_11, Pdca_61730; 3-hydroxyacyl-CoA dehydrogenase / enoyl-CoA hydratase / 3-hydroxybutyryl-CoA epimerase: fadB_1.
19) (S)-3-Hydroxyoctanoyl-CoA <=> 3-Oxooctanoyl-CoA. (S)-3-Hydroxyoctanoyl-CoA + NAD+ <=> 3-Oxooctanoyl-CoA + NADH + H+ (R04745, EC 1.1.1.35). Catalysed by 3-hydroxyacyl-CoA dehydrogenase / enoyl-CoA hydratase / 3-hydroxybutyryl-CoA epimerase: fadB_1.
20) 3-Oxooctanoyl-CoA <=> Hexanoyl-CoA + Acetyl-CoA. Hexanoyl-CoA + Acetyl-CoA <=> CoA + 3-Oxooctanoyl-CoA (R04747, EC 2.3.1.16). Catalysed by acetyl-CoA acyltransferase: fadA_1, fadA_2, Pdca_35890, Pdca_39720, fadA_3.
21) Hexanoyl-CoA => trans-Hex-2-enoyl-CoA. Hexanoyl-CoA + FAD <=> trans-Hex-2-enoyl-CoA + FADH2 (R04751, EC 1.3.3.6, 1.3.8.7, 1.3.8.8). Catalysed by acyl-CoA oxidase: Pdca_64430; acyl-CoA dehydrogenase: acd_2, fadE1, Pdca_32430, Pdca_33100, Pdca_37310, acd_3, Pdca_39310, Pdca_39740, Pdca_61230, Pdca_63110, acd_7; long-chain-acyl-CoA dehydrogenase: Pdca_29710, Pdca_41460.
22) trans-Hex-2-enoyl-CoA <=> (S)-Hydroxyhexanoyl-CoA. (S)-Hydroxyhexanoyl-CoA <=> trans-Hex-2-enoyl-CoA + H2O (R04749, EC 4.2.1.17). Catalysed by enoyl-CoA hydratase: paaG_9, paaG_11, Pdca_61730; 3-hydroxyacyl-CoA dehydrogenase / enoyl-CoA hydratase / 3-hydroxybutyryl-CoA epimerase: fadB_1.
23) (S)-Hydroxyhexanoyl-CoA <=> 3-Oxohexanoyl-CoA. (S)-Hydroxyhexanoyl-CoA + NAD+ <=> 3-Oxohexanoyl-CoA + NADH + H+ (R04748, EC 1.1.1.35). Catalysed by 3-hydroxyacyl-CoA dehydrogenase / enoyl-CoA hydratase / 3-hydroxybutyryl-CoA epimerase: fadB_1.
24) 3-Oxohexanoyl-CoA <=> Butanoyl-CoA + Acetyl-CoA. Acetyl-CoA + Butanoyl-CoA <=> CoA + 3-Oxohexanoyl-CoA (R01177, EC 2.3.1.16, 2.3.1.9). Catalysed by acetyl-CoA C-acetyltransferase: Pdca_01540, Pdca_07640, Pdca_08190, atoB_1 (Pdca_10450), Pdca_50230, atoB_2 (Pdca_53830), atoB_3 (Pdca_54430), Pdca_63890, atoB_4 (Pdca_64410); acetyl-CoA acyltransferase: fadA_1, fadA_2, Pdca_35890, Pdca_39720, fadA_3.
25) Butanoyl-CoA <=> Crotonoyl-CoA. Butanoyl-CoA + FAD <=> FADH2 + Crotonoyl-CoA (R01175, EC 1.3.3.6, 1.3.8.7). Catalysed by acyl-CoA oxidase: Pdca_64430; acyl-CoA dehydrogenase: acd_2, fadE1, Pdca_32430, Pdca_33100, Pdca_37310, acd_3, Pdca_39310, Pdca_39740, Pdca_61230, Pdca_63110, acd_7.
26) Crotonoyl-CoA <=> (S)-3-Hydroxybutanoyl-CoA. (S)-3-Hydroxybutanoyl-CoA <=> Crotonoyl-CoA + H2O (R03026, EC 4.2.1.17). Catalysed by enoyl-CoA hydratase: paaG_9, paaG_11, Pdca_61730; 3-hydroxyacyl-CoA dehydrogenase / enoyl-CoA hydratase / 3-hydroxybutyryl-CoA epimerase: fadB_1.
27) (S)-3-Hydroxybutanoyl-CoA <=> Acetoacetyl-CoA. (S)-3-Hydroxybutanoyl-CoA + NAD+ <=> Acetoacetyl-CoA + NADH + H+ (R01975, EC 1.1.1.35). Catalysed by 3-hydroxyacyl-CoA dehydrogenase / enoyl-CoA hydratase / 3-hydroxybutyryl-CoA epimerase: fadB_1.
28) Acetoacetyl-CoA <=> Acetyl-CoA. 2 Acetyl-CoA <=> CoA + Acetoacetyl-CoA (R00238, EC 2.3.1.16, 2.3.1.9). Catalysed by acetyl-CoA C-acetyltransferase: Pdca_01540, Pdca_07640, Pdca_08190, atoB_1, Pdca_50230, atoB_2, atoB_3, Pdca_63890, atoB_4; acetyl-CoA acyltransferase: fadA_1, fadA_2, Pdca_35890, Pdca_39720, fadA_3.

Reaction sequence 2 (genes listed for only part of it):
1) Acetyl-CoA => Malonyl-CoA. ATP + Acetyl-CoA + HCO3- <=> ADP + Orthophosphate + Malonyl-CoA (R00742, EC 6.4.1.2). Catalysed by acetyl-CoA carboxylase, biotin carboxylase subunit: Pdca_34550; acetyl-CoA carboxylase biotin carboxyl carrier protein: Pdca_34560; acetyl-CoA/propionyl-CoA/long-chain acyl-CoA carboxylase, biotin carboxylase, biotin carboxyl carrier protein: Pdca_56850.
2) Malonyl-CoA => Malonyl-[acyl-carrier protein]. Malonyl-CoA + Acyl-carrier protein <=> CoA + Malonyl-[acyl-carrier protein] (R01626, EC 2.3.1.39). Catalysed by [acyl-carrier-protein] S-malonyltransferase: Pdca_20620.
3) From the substrate of step 1: Acetyl-CoA => Acetyl-[acyl-carrier protein]. Reaction R01624. No gene is listed for this step.
4) Acetyl-[acyl-carrier protein] + Malonyl-[acyl-carrier protein] => Acetoacetyl-[acp]. Acetyl-[acyl-carrier protein] + Malonyl-[acyl-carrier protein] <=> Acetoacetyl-[acp] + CO2 + Acyl-carrier protein (R04355, EC 2.3.1.179). Catalysed by 3-oxoacyl-[acyl-carrier-protein] synthase II: fabF (Pdca_20590).
* Alternative to steps 3-4: Acetyl-CoA + Malonyl-[acyl-carrier protein] => Acetoacetyl-[acp]. Acetyl-CoA + Malonyl-[acyl-carrier protein] <=> Acetoacetyl-[acp] + CoA + CO2 (R10707, EC 2.3.1.180). Catalysed by 3-oxoacyl-[acyl-carrier-protein] synthase III: Pdca_14870, fabH (Pdca_20610), Pdca_26220, Pdca_26320.

Further reactions:
* Acetoacetyl-[acp] => (3R)-3-Hydroxybutanoyl-[acyl-carrier protein]. (3R)-3-Hydroxybutanoyl-[acyl-carrier protein] + NADP+ <=> Acetoacetyl-[acp] + NADPH + H+ (R04533, EC 1.1.1.100). Catalysed by 3-oxoacyl-[acyl-carrier protein] reductase: Pdca_03710, Pdca_07740, Pdca_08170, fabG_2 (Pdca_08300), fabG_4 (Pdca_19350), fabG_5 (Pdca_25010), fabG_6 (Pdca_25130), Pdca_26420, Pdca_32750, Pdca_35380, Pdca_37160, Pdca_39730, Pdca_47730, Pdca_49040, Pdca_53840, fabG_12 (Pdca_64400).
* Butyryl-[acp] + Malonyl-[acyl-carrier protein] => 3-Oxohexanoyl-[acp]. Butyryl-[acp] + Malonyl-[acyl-carrier protein] <=> 3-Oxohexanoyl-[acp] + CO2 + Acyl-carrier protein (R04952, EC 2.3.1.179). Catalysed by 3-oxoacyl-[acyl-carrier-protein] synthase II: fabF.
* 3-Oxohexanoyl-[acp] => (3R)-3-Hydroxyhexanoyl-[acyl-carrier protein]. (3R)-3-Hydroxyhexanoyl-[acyl-carrier protein] + NADP+ <=> 3-Oxohexanoyl-[acp] + NADPH + H+ (R04953, EC 1.1.1.100). Catalysed by 3-oxoacyl-[acyl-carrier protein] reductase: Pdca_03710, Pdca_07740, Pdca_08170, fabG_2, fabG_4, fabG_5, fabG_6, Pdca_26420, Pdca_32750, Pdca_35380, Pdca_37160, Pdca_39730, Pdca_47730, Pdca_49040, Pdca_53840, fabG_12.
* Hexanoyl-[acp] + Malonyl-[acyl-carrier protein] => 3-Oxooctanoyl-[acp]. Hexanoyl-[acp] + Malonyl-[acyl-carrier protein] <=> 3-Oxooctanoyl-[acp] + CO2 + Acyl-carrier protein (R04957, EC 2.3.1.179). Catalysed by 3-oxoacyl-[acyl-carrier-protein] synthase II: fabF.
* 3-Oxooctanoyl-[acp] => (3R)-3-Hydroxyoctanoyl-[acyl-carrier protein]. (3R)-3-Hydroxyoctanoyl-[acyl-carrier protein] + NADP+ <=> 3-Oxooctanoyl-[acp] + NADPH + H+ (R04536, EC 1.1.1.100). Catalysed by 3-oxoacyl-[acyl-carrier protein] reductase: Pdca_03710, Pdca_07740, Pdca_08170, fabG_2, fabG_4, fabG_5, fabG_6, Pdca_26420, Pdca_32750, Pdca_35380, Pdca_37160, Pdca_39730, Pdca_47730, Pdca_49040, Pdca_53840, fabG_12.
* Octanoyl-[acp] + Malonyl-[acyl-carrier protein] => 3-Oxodecanoyl-[acp]. Octanoyl-[acp] + Malonyl-[acyl-carrier protein] <=> 3-Oxodecanoyl-[acp] + CO2 + Acyl-carrier protein (R04960, EC 2.3.1.179). Catalysed by 3-oxoacyl-[acyl-carrier-protein] synthase II: fabF.
* 3-Oxodecanoyl-[acp] => (3R)-3-Hydroxydecanoyl-[acyl-carrier protein]. (3R)-3-Hydroxydecanoyl-[acyl-carrier protein] + NADP+ <=> 3-Oxodecanoyl-[acp] + NADPH (R04534, EC 1.1.1.100). Catalysed by 3-oxoacyl-[acyl-carrier protein] reductase: Pdca_03710, Pdca_07740, Pdca_08170, fabG_2, fabG_4, fabG_5, fabG_6, Pdca_26420, Pdca_32750, Pdca_35380, Pdca_37160, Pdca_39730, Pdca_47730, Pdca_49040, Pdca_53840, fabG_12.
* Decanoyl-[acp] + Malonyl-[acyl-carrier protein] => 3-Oxododecanoyl-[acp]. Decanoyl-[acp] + Malonyl-[acyl-carrier protein] <=> 3-Oxododecanoyl-[acp] + CO2 + Acyl-carrier protein (R04963, EC 2.3.1.179). Catalysed by 3-oxoacyl-[acyl-carrier-protein] synthase II: fabF.
* 3-Oxododecanoyl-[acp] => (3R)-3-Hydroxydodecanoyl-[acyl-carrier protein]. (3R)-3-Hydroxydodecanoyl-[acyl-carrier protein] + NADP+ <=> 3-Oxododecanoyl-[acp] + NADPH + H+ (R04964, EC 1.1.1.100). Catalysed by 3-oxoacyl-[acyl-carrier protein] reductase: Pdca_03710, Pdca_07740, Pdca_08170, fabG_2, fabG_4, fabG_5, fabG_6, Pdca_26420, Pdca_32750, Pdca_35380, Pdca_37160, Pdca_39730, Pdca_47730, Pdca_49040, Pdca_53840, fabG_12.
* Dodecanoyl-[acyl-carrier protein] + Malonyl-[acyl-carrier protein] => 3-Oxotetradecanoyl-[acp]. Dodecanoyl-[acyl-carrier protein] + Malonyl-[acyl-carrier protein] <=> 3-Oxotetradecanoyl-[acp] + CO2 + Acyl-carrier protein (R04726, EC 2.3.1.179). Catalysed by 3-oxoacyl-[acyl-carrier-protein] synthase II: fabF.
* 3-Oxotetradecanoyl-[acp] => (3R)-3-Hydroxytetradecanoyl-[acyl-carrier protein]. (3R)-3-Hydroxytetradecanoyl-[acyl-carrier protein] + NADP+ <=> 3-Oxotetradecanoyl-[acp] + NADPH + H+ (R04566, EC 1.1.1.100). Catalysed by 3-oxoacyl-[acyl-carrier protein] reductase: Pdca_03710, Pdca_07740, Pdca_08170, fabG_2, fabG_4, fabG_5, fabG_6, Pdca_26420, Pdca_32750, Pdca_35380, Pdca_37160, Pdca_39730, Pdca_47730, Pdca_49040, Pdca_53840, fabG_12.
* Tetradecanoyl-[acp] + Malonyl-[acyl-carrier protein] => 3-Oxohexadecanoyl-[acp]. Tetradecanoyl-[acp] + Malonyl-[acyl-carrier protein] <=> 3-Oxohexadecanoyl-[acp] + CO2 + Acyl-carrier protein (R04968, EC 2.3.1.179). Catalysed by 3-oxoacyl-[acyl-carrier-protein] synthase II: fabF.
* 3-Oxohexadecanoyl-[acp] => (3R)-3-Hydroxypalmitoyl-[acyl-carrier protein]. (3R)-3-Hydroxypalmitoyl-[acyl-carrier protein] + NADP+ <=> 3-Oxohexadecanoyl-[acp] + NADPH + H+ (R04543, EC 1.1.1.100). Catalysed by 3-oxoacyl-[acyl-carrier protein] reductase: Pdca_03710, Pdca_07740, Pdca_08170, fabG_2, fabG_4, fabG_5, fabG_6, Pdca_26420, Pdca_32750, Pdca_35380, Pdca_37160, Pdca_39730, Pdca_47730, Pdca_49040, Pdca_53840, fabG_12.
* (6Z,9Z,12Z,15Z,18Z,21Z)-Tetracosahexaenoyl-CoA => (2E,6Z,9Z,12Z,15Z,18Z,21Z)-Tetracosaheptaenoyl-CoA. (6Z,9Z,12Z,15Z,18Z,21Z)-Tetracosahexaenoyl-CoA + Oxygen <=> (2E,6Z,9Z,12Z,15Z,18Z,21Z)-Tetracosaheptaenoyl-CoA + Hydrogen peroxide (R07934, EC 1.3.3.6). Catalysed by acyl-CoA oxidase: Pdca_64430.
* (6Z,9Z,12Z,15Z,18Z)-Tetracosapentaenoyl-CoA => (2E,6Z,9Z,12Z,15Z,18Z)-Tetracosahexaenoyl-CoA. (6Z,9Z,12Z,15Z,18Z)-Tetracosapentaenoyl-CoA + Oxygen <=> (2E,6Z,9Z,12Z,15Z,18Z)-Tetracosahexaenoyl-CoA + Hydrogen peroxide (R07950, EC 1.3.3.6). Catalysed by acyl-CoA oxidase: Pdca_64430.
* Hexadecanoic acid => Palmitoyl-CoA. ATP + Hexadecanoic acid + CoA <=> AMP + Palmitoyl-CoA + Diphosphate (R01280, EC 6.2.1.3). Catalysed by long-chain-fatty-acid---CoA ligase: Pdca_00250, Pdca_01550, Pdca_08510, Pdca_15060, fadD_1 (Pdca_20230), fadD_2 (Pdca_43350), fadD_3 (Pdca_60600), fadD_4 (Pdca_66820).
* Hexadecanoyl-[acp] => 3-Oxostearoyl-[acp]. Hexadecanoyl-[acp] + Malonyl-[acyl-carrier protein] <=> 3-Oxostearoyl-[acp] + Acyl-carrier protein + CO2 (R07762, EC 2.3.1.179). Catalysed by 3-oxoacyl-[acyl-carrier-protein] synthase II: fabF.
* 3-Oxostearoyl-[acp] => (3R)-3-Hydroxyoctadecanoyl-[acyl-carrier protein]. 3-Oxostearoyl-[acp] + NADPH + H+ <=> (3R)-3-Hydroxyoctadecanoyl-[acyl-carrier protein] + NADP+ (R07763, EC 1.1.1.100). Catalysed by 3-oxoacyl-[acyl-carrier protein] reductase: Pdca_03710, Pdca_07740, Pdca_08170, fabG_2, fabG_4, fabG_5, fabG_6, Pdca_26420, Pdca_32750, Pdca_35380, Pdca_37160, Pdca_39730, Pdca_47730, Pdca_49040, Pdca_53840, fabG_12.
* Links Stearoyl-CoA and Oleoyl-CoA. Stearoyl-CoA + 2 Ferrocytochrome b5 + Oxygen + 2 H+ <=> Oleoyl-CoA + 2 Ferricytochrome b5 + 2 H2O (R02222, EC 1.14.19.1). Catalysed by stearoyl-CoA desaturase (Delta-9 desaturase): desC_1 (Pdca_10880), desC_2 (Pdca_36610), desC_3 (Pdca_55770).
* Links Stearoyl-CoA and Oleoyl-CoA. Stearoyl-CoA + NADPH + H+ + Oxygen <=> Oleoyl-CoA + NADP+ + 2 H2O (R12048, EC 1.14.19.-). Catalysed by NADPH-dependent stearoyl-CoA 9-desaturase: Pdca_48340; stearoyl-CoA 9-desaturase NADPH oxidoreductase: Pdca_48350.

This pathway is Fatty acid metabolism - Pseudonocardia autotrophica.
KEGG pathway paut01212
Class: Pathway map

Modules complete in this genome:
* beta-Oxidation, acyl-CoA synthesis (M00086)
* beta-Oxidation (M00087)
